# Pinene, camphor and geraniol degradation - Bacillus thuringiensis HD1011
KEGG pathway btw00907
Organism: Bacillus thuringiensis HD1011 (Prokaryotes > Bacteria > Bacilli > Bacillus)
Genes are placed on KEGG's reference pathway by orthology. The organism may not use every step.
Class: Metabolism > Metabolism of terpenoids and polyketides

[Reactions]
3-Hydroxy-3-(4-methylpent-3-en-1-yl)glutaryl-CoA => 7-Methyl-3-oxo-6-octenoyl-CoA. 3-Hydroxy-3-(4-methylpent-3-en-1-yl)glutaryl-CoA <=> 7-Methyl-3-oxo-6-octenoyl-CoA + Acetate (R08090, EC 4.1.3.4). Catalysed by hydroxymethylglutaryl-CoA lyase: yngG (BF38_3732).
7-Methyl-3-oxo-6-octenoyl-CoA => 5-Methylhex-4-enoyl-CoA. 7-Methyl-3-oxo-6-octenoyl-CoA + CoA <=> 5-Methylhex-4-enoyl-CoA + Acetyl-CoA (R08091, EC 2.3.1.16). Catalysed by acetyl-CoA acyltransferase: BF38_766.
5-Methyl-3-oxo-4-hexenoyl-CoA => 3-Methylcrotonyl-CoA. 5-Methyl-3-oxo-4-hexenoyl-CoA + CoA <=> 3-Methylcrotonyl-CoA + Acetyl-CoA (R08095, EC 2.3.1.16). Catalysed by acetyl-CoA acyltransferase: BF38_766.
